KB1 (AGStecher/OMM12-Resource): glycine betaine degradation III
Organism: Enterococcus faecalis
5 reactions and 3 genes.

1. L-serine ammonia-lyase (rxn00165_c0), EC 4.3.1.17, 4.2.1.13
   L-Serine -> Pyruvate + NH3  (cytosol)
   Genes: QQR10907_1 and QQR11195_1
   KEGG R00220, R00223; MetaNetX MNXR104339

2. L-Serine hydro-lyase (deaminating) (rxn00426_c0), EC 4.3.1.17, 4.2.1.13
   L-Serine <-> H2O + Dehydroalanine  (cytosol)
   Genes: QQR10907_1 and QQR11195_1
   KEGG R00590; MetaNetX MNXR104344

3. 2-Aminoacrylate aminohydrolase (rxn14245_c0), EC 4.3.1.17, 4.2.1.13
   H2O + Dehydroalanine -> Pyruvate + NH3  (cytosol)
   Genes: QQR10907_1 and QQR11195_1
   KEGG R08698; MetaNetX MNXR94778

4. 5,10-Methylenetetrahydrofolate:glycine hydroxymethyltransferase (rxn00692_c0), EC 2.1.2.1
   H2O + Glycine + 5-10-Methylenetetrahydrofolate <-> L-Serine + Tetrahydrofolate  (cytosol)
   Genes: QQR12944_1
   KEGG R00945; MetaNetX MNXR100142

5. 5,10-methylenetetrahydromethanopterin:glycine hydroxymethyltransferase (rxn15964_c0), EC 2.1.2.1
   L-Serine + H4MPT -> H2O + Glycine + 5,10-Methylenetetrahydromethanopterin  (cytosol)
   Genes: QQR12944_1 Closed in the default model.

Genes: QQR10907_1, QQR11195_1, QQR12944_1